Exopolysaccharide biosynthesis - Leifsonia xyli subsp. cynodontis DSM 46306
KEGG pathway lxy00543
Organism: Leifsonia xyli subsp. cynodontis DSM 46306 (Prokaryotes > Bacteria > Actinomycetota > Leifsonia)
Derived from the reference map by orthology, which does not show that the pathway is active here.
Class: Metabolism > Glycan biosynthesis and metabolism

Genes
O159_20250: undecaprenyl-phosphate alpha-N-acetylglucosaminyltransferase [K02851; EC 2.7.8.33, 2.7.8.35]
O159_20320: serine O-acetyltransferase [K00640; EC 2.3.1.30]
O159_08990: glucosyltransferase [K16557; EC 2.4.-.-]
